Microbial metabolism in diverse environments - Sinorhizobium medicae (part 2 of 2)
KEGG pathway smd01120
Organism: Sinorhizobium medicae (Prokaryotes > Bacteria > Alphaproteobacteria > Sinorhizobium)
Derived from the reference map by orthology, which does not show that the pathway is active here.

[Further reactions]
* Hydroxymethylbilane <=> Uroporphyrinogen III. Hydroxymethylbilane <=> Uroporphyrinogen III + H2O (R03165, EC 4.2.1.75). Catalysed by uroporphyrinogen-III synthase: Smed_2967.
* Uroporphyrinogen III <=> Precorrin 2. 2 S-Adenosyl-L-methionine + Uroporphyrinogen III <=> 2 S-Adenosyl-L-homocysteine + Precorrin 2 (R03194, EC 2.1.1.107). Catalysed by uroporphyrin-III C-methyltransferase / precorrin-2 dehydrogenase / sirohydrochlorin ferrochelatase: Smed_1099, Smed_4522; uroporphyrin-III C-methyltransferase: Smed_1746.
* Precorrin 2 <=> Sirohydrochlorin. Precorrin 2 + NAD+ <=> Sirohydrochlorin + NADH + H+ (R03947, EC 1.3.1.76). Catalysed by uroporphyrin-III C-methyltransferase / precorrin-2 dehydrogenase / sirohydrochlorin ferrochelatase: Smed_1099, Smed_4522.
* Isocitrate <=> Glyoxylate. Isocitrate <=> Succinate + Glyoxylate (R00479, EC 4.1.3.1). Catalysed by isocitrate/methylisocitrate lyase: Smed_0308.
* 3-Phospho-D-glycerate <=> 3-Phosphonooxypyruvate. 3-Phospho-D-glycerate + NAD+ <=> 3-Phosphonooxypyruvate + NADH + H+ (R01513, EC 1.1.1.95). Catalysed by D-3-phosphoglycerate dehydrogenase / 2-oxoglutarate reductase: Smed_2158, Smed_2466, Smed_2618, Smed_5864, Smed_5903.
* Glycerone phosphate <=> Methylglyoxal. Glycerone phosphate <=> Methylglyoxal + Orthophosphate (R01016, EC 4.2.3.3). Catalysed by methylglyoxal synthase: Smed_3368.
* D-Fructose 6-phosphate <=> D-Erythrose 4-phosphate. D-Fructose 6-phosphate + Orthophosphate <=> Acetyl phosphate + D-Erythrose 4-phosphate + H2O (R00761, EC 4.1.2.22). Catalysed by xylulose-5-phosphate/fructose-6-phosphate phosphoketolase: Smed_2995.
* D-Fructose 6-phosphate <=> D-Fructose 1,6-bisphosphate. Diphosphate + D-Fructose 6-phosphate <=> Orthophosphate + D-Fructose 1,6-bisphosphate (R00764, EC 2.7.1.90). Catalysed by diphosphate-dependent phosphofructokinase: Smed_2106.
* D-Ribose 5-phosphate <=> 5-Phospho-alpha-D-ribose 1-diphosphate. ATP + D-Ribose 5-phosphate <=> AMP + 5-Phospho-alpha-D-ribose 1-diphosphate (R01049, EC 2.7.6.1). Catalysed by ribose-phosphate pyrophosphokinase: Smed_2257.
* D-Lysine <=> 6-Amino-2-oxohexanoate. D-Lysine + 2-Oxo acid <=> 6-Amino-2-oxohexanoate + D-Amino acid (R02851, EC 2.6.1.21). Catalysed by D-alanine transaminase: Smed_1094, Smed_5171.
* L-Serine <=> O-Acetyl-L-serine. L-Serine + Acetyl-CoA <=> O-Acetyl-L-serine + CoA (R00586, EC 2.3.1.30). Catalysed by serine O-acetyltransferase: Smed_1113.
* Hydrogen sulfide + O-Acetyl-L-serine <=> Acetate + L-Cysteine. O-Acetyl-L-serine + Hydrogen sulfide <=> L-Cysteine + Acetate (R00897, EC 2.5.1.47). Catalysed by cysteine synthase: Smed_1363, Smed_3549.
* L-Serine <=> 5,10-Methylenetetrahydromethanopterin. L-Serine + 5,6,7,8-Tetrahydromethanopterin <=> 5,10-Methylenetetrahydromethanopterin + Glycine + H2O (R09099, EC 2.1.2.1). Catalysed by glycine hydroxymethyltransferase: Smed_0816, Smed_2096.
* 2-Phospho-D-glycerate <=> 3-Phospho-D-glycerate (R01518, EC 5.4.2.11). Catalysed by 2,3-bisphosphoglycerate-dependent phosphoglycerate mutase: Smed_3372.
* alpha-D-Glucose 6-phosphate <=> beta-D-Fructose 6-phosphate (R02740, EC 5.3.1.9). Catalysed by glucose-6-phosphate isomerase: Smed_0109; glucose-6-phosphate isomerase, archaeal: Smed_2463.
* Homogentisate <=> 4-Maleylacetoacetate. Homogentisate + Oxygen <=> 4-Maleylacetoacetate (R02519, EC 1.13.11.5). Catalysed by homogentisate 1,2-dioxygenase: Smed_2833.
* 4-Maleylacetoacetate <=> 4-Fumarylacetoacetate (R03181, EC 5.2.1.2). Catalysed by maleylacetoacetate isomerase: Smed_2831.
* 3-Fumarylpyruvate <=> Fumarate + Pyruvate. 3-Fumarylpyruvate + H2O <=> Fumarate + Pyruvate (R01085, EC 3.7.1.20). Catalysed by fumarylpyruvate hydrolase: Smed_1692.
* 4-Hydroxybenzoate <=> Phenol. 4-Hydroxybenzoate <=> Phenol + CO2 (R01238, EC 4.1.1.61). Catalysed by flavin prenyltransferase: Smed_4000, Smed_6295.
* 3,4-Dihydroxybenzoate <=> 3-Carboxy-cis,cis-muconate. 3,4-Dihydroxybenzoate + Oxygen <=> 3-Carboxy-cis,cis-muconate (R01631, EC 1.13.11.3). Catalysed by protocatechuate 3,4-dioxygenase, alpha subunit: Smed_4209; protocatechuate 3,4-dioxygenase, beta subunit: Smed_4208.
* Formate <=> CO2. Formate + NAD+ <=> H+ + CO2 + NADH (R00519, EC 1.17.1.9). Catalysed by formate dehydrogenase major subunit: Smed_2897, Smed_5491; formate dehydrogenase iron-sulfur subunit: Smed_2898, Smed_5490; formate dehydrogenase subunit delta: Smed_2895; formate dehydrogenase subunit gamma: Smed_2899, Smed_5489.
* 4-Hydroxybenzoate <=> 3,4-Dihydroxybenzoate. 4-Hydroxybenzoate + Oxygen + NADPH + H+ <=> 3,4-Dihydroxybenzoate + NADP+ + H2O (R01298, EC 1.14.13.2). Catalysed by p-hydroxybenzoate 3-monooxygenase: Smed_4202.
* 2,3-Dihydroxytoluene <=> 2-Hydroxy-6-keto-2,4-heptadienoate. 2,3-Dihydroxytoluene + Oxygen <=> 2-Hydroxy-6-keto-2,4-heptadienoate (R04089, EC 1.13.11.2). Catalysed by catechol 2,3-dioxygenase: Smed_0602.
* Formaldehyde <=> S-(Hydroxymethyl)glutathione. Glutathione + Formaldehyde <=> S-(Hydroxymethyl)glutathione (R06982, EC 4.4.1.22). Catalysed by S-(hydroxymethyl)glutathione synthase: Smed_3930.
* S-(Hydroxymethyl)glutathione <=> S-Formylglutathione. S-(Hydroxymethyl)glutathione + NAD+ <=> S-Formylglutathione + NADH + H+ (R06983, EC 1.1.1.284). Catalysed by S-(hydroxymethyl)glutathione dehydrogenase / alcohol dehydrogenase: Smed_1024, Smed_3946.
* S-Formylglutathione <=> Formate. S-Formylglutathione + H2O <=> Formate + Glutathione (R00527, EC 3.1.2.12). Catalysed by S-formylglutathione hydrolase: Smed_1021, Smed_3945.
* Methylamine <=> N-Methyl-L-glutamate. Methylamine + L-Glutamate <=> Ammonia + N-Methyl-L-glutamate (R01586, EC 2.1.1.21). Catalysed by methylamine---glutamate N-methyltransferase subunit A: Smed_3291, Smed_6008; methylamine---glutamate N-methyltransferase subunit B: Smed_3292, Smed_6007; methylamine---glutamate N-methyltransferase subunit C: Smed_3293, Smed_6006.
* N-Methyl-L-glutamate <=> Formaldehyde. N-Methyl-L-glutamate + Acceptor + H2O <=> L-Glutamate + Formaldehyde + Reduced acceptor (R00609, EC 1.5.99.5). Catalysed by methylglutamate dehydrogenase subunit A: Smed_3289; methylglutamate dehydrogenase subunit B: Smed_3288; methylglutamate dehydrogenase subunit C: Smed_3287; methylglutamate dehydrogenase subunit D: Smed_3286.
* D-Gluconic acid <=> 6-Phospho-D-gluconate. ATP + D-Gluconic acid <=> ADP + 6-Phospho-D-gluconate (R01737, EC 2.7.1.12). Catalysed by gluconokinase: Smed_4531.
* 2-Dehydro-3-deoxy-D-gluconate <=> (4S)-4,6-Dihydroxy-2,5-dioxohexanoate. 2-Dehydro-3-deoxy-D-gluconate + NAD+ <=> (4S)-4,6-Dihydroxy-2,5-dioxohexanoate + NADH + H+ (R01542, EC 1.1.1.127). Catalysed by 2-dehydro-3-deoxy-D-gluconate 5-dehydrogenase: Smed_4743.
* L-Aspartate 4-semialdehyde <=> (2S,4S)-4-Hydroxy-2,3,4,5-tetrahydrodipicolinate. L-Aspartate 4-semialdehyde + Pyruvate <=> (2S,4S)-4-Hydroxy-2,3,4,5-tetrahydrodipicolinate + H2O (R10147, EC 4.3.3.7). Catalysed by 4-hydroxy-tetrahydrodipicolinate synthase: Smed_0673, Smed_3593, Smed_3989, Smed_4167, Smed_5472.
* 5-Hydroxyectoine <=> (2S,3S)-2-Acetamido-3-hydroxy-4-aminobutyrate. 5-Hydroxyectoine + H2O <=> (2S,3S)-2-Acetamido-3-hydroxy-4-aminobutyrate (R13638, EC 3.5.4.44). Catalysed by ectoine hydrolase: Smed_3693.
* (2S,3S)-2-Acetamido-3-hydroxy-4-aminobutyrate <=> 4-Amino-L-allothreonine. (2S,3S)-2-Acetamido-3-hydroxy-4-aminobutyrate + H2O <=> 4-Amino-L-allothreonine + Acetate (R13639, EC 3.5.1.125). Catalysed by N2-acetyl-L-2,4-diaminobutanoate deacetylase: Smed_3692.
* 3-Hydroxypimeloyl-CoA <=> 3-Oxopimeloyl-CoA. 3-Hydroxypimeloyl-CoA + NAD+ <=> 3-Oxopimeloyl-CoA + NADH + H+ (R05305, EC 1.1.1.35). Catalysed by 3-hydroxyacyl-CoA dehydrogenase / enoyl-CoA hydratase / 3-hydroxybutyryl-CoA epimerase: Smed_0144; 3-hydroxyacyl-CoA dehydrogenase: Smed_4155.
* Dimethylamine <=> Methylamine. Dimethylamine + H2O + Electron-transferring flavoprotein <=> Methylamine + Formaldehyde + Reduced electron-transferring flavoprotein (R01588, EC 1.5.8.1). Catalysed by dimethylamine/trimethylamine dehydrogenase: Smed_1285.
* Trimethylamine <=> Dimethylamine. Trimethylamine + H2O + Electron-transferring flavoprotein <=> Dimethylamine + Formaldehyde + Reduced electron-transferring flavoprotein (R02511, EC 1.5.8.2). Catalysed by dimethylamine/trimethylamine dehydrogenase: Smed_1285.
* Xanthine <=> Urate. Xanthine + NAD+ + H2O <=> Urate + NADH + H+ (R02103, EC 1.17.1.4). Catalysed by xanthine dehydrogenase molybdenum-binding subunit: Smed_4003; xanthine dehydrogenase YagR molybdenum-binding subunit: Smed_4735, Smed_5354; xanthine dehydrogenase YagS FAD-binding subunit: Smed_4734; xanthine dehydrogenase small subunit: Smed_4499, Smed_4620; xanthine dehydrogenase large subunit: Smed_4498, Smed_4621; xanthine dehydrogenase YagT iron-sulfur-binding subunit: Smed_4733, Smed_5356.
* 5-Hydroxyisourate <=> 5-Hydroxy-2-oxo-4-ureido-2,5-dihydro-1H-imidazole-5-carboxylate. 5-Hydroxyisourate + H2O <=> 5-Hydroxy-2-oxo-4-ureido-2,5-dihydro-1H-imidazole-5-carboxylate (R06601, EC 3.5.2.17). Catalysed by 5-hydroxyisourate hydrolase: Smed_4492, Smed_4619.
* (S)-Allantoin <=> Allantoate. (S)-Allantoin + H2O <=> Allantoate (R02425, EC 3.5.2.5). Catalysed by allantoinase: Smed_4489, Smed_4618.
* Urea <=> HCO3- + Ammonia. Urea + 2 H2O <=> HCO3- + 2 Ammonia (R13420, EC 3.5.1.5). Catalysed by urease subunit alpha: Smed_2383; urease subunit beta: Smed_2386; urease subunit gamma: Smed_2388.
* Ammonia <=> L-Glutamine. ATP + L-Glutamate + Ammonia <=> ADP + Orthophosphate + L-Glutamine (R00253, EC 6.3.1.2). Catalysed by glutamine synthetase: Smed_0302, Smed_1389, Smed_2130, Smed_2416, Smed_4251, Smed_5349.
* (S)-Ureidoglycine <=> (S)-Ureidoglycolate. (S)-Ureidoglycine + H2O <=> (S)-Ureidoglycolate + Ammonia (R05554, EC 3.5.3.26). Catalysed by (S)-ureidoglycine aminohydrolase: Smed_4304.
* (S)-Allantoin <=> (R)(-)-Allantoin (R03925, EC 5.1.99.3). Catalysed by allantoin racemase: Smed_5785.
* Urate <=> 5-Hydroxyisourate. Urate + NADH + H+ + Oxygen <=> 5-Hydroxyisourate + NAD+ + H2O (R09514, EC 1.14.13.113). Catalysed by FAD-dependent urate hydroxylase: Smed_3851.
* Acrylic acid <=> Acrylamide. Acrylic acid + Ammonia <=> Acrylamide + H2O (R05551, EC 3.5.1.4). Catalysed by amidase: Smed_5068, Smed_5337.
* Acrylamide <=> Acrylonitrile. Acrylamide <=> Acrylonitrile + H2O (R05379, EC 4.2.1.84). Catalysed by nitrile hydratase subunit alpha: Smed_2001; nitrile hydratase subunit beta: Smed_2000.
* 3'-Phosphoadenylyl sulfate <=> Adenylyl sulfate. 3'-Phosphoadenylyl sulfate + H2O <=> Adenylyl sulfate + Orthophosphate (R00508, EC 3.1.3.7). Catalysed by 3'(2'), 5'-bisphosphate nucleotidase: Smed_2398, Smed_4561.
* Sulfite <=> Sulfate. Sulfite + Oxygen + H2O <=> Sulfate + Hydrogen peroxide (R00533, EC 1.8.3.1). Catalysed by sulfite oxidase: Smed_2728.
* O-Succinyl-L-homoserine + Hydrogen sulfide <=> L-Homocysteine + Succinate (R01288, EC 2.5.1.-). Catalysed by O-succinylhomoserine sulfhydrylase: Smed_0133.
* 3-Oxoadipate <=> 3-Oxoadipyl-CoA. Succinyl-CoA + 3-Oxoadipate <=> Succinate + 3-Oxoadipyl-CoA (R02990, EC 2.8.3.6). Catalysed by 3-oxoadipate CoA-transferase, alpha subunit: Smed_5092; 3-oxoadipate CoA-transferase, beta subunit: Smed_5093.
* Nitrogen <=> Ammonia. 16 ATP + Nitrogen + 8 Reduced ferredoxin + 8 H+ + 16 H2O <=> 16 Orthophosphate + 16 ADP + 8 Oxidized ferredoxin + 2 Ammonia + Hydrogen (R05185, EC 1.18.6.1). Catalysed by nitrogenase molybdenum-iron protein alpha chain: Smed_6224; nitrogenase iron protein NifH: Smed_6225; nitrogenase molybdenum-iron protein beta chain: Smed_6223.
* Thiosulfate <=> Sulfite. Thiosulfate + Cyanide ion <=> Sulfite + Thiocyanate (R01931, EC 2.8.1.1). Catalysed by thiosulfate/3-mercaptopyruvate sulfurtransferase: Smed_1365, Smed_5900.
* Carbamoyl phosphate <=> Ammonia + CO2. ATP + Ammonia + HCO3- <=> ADP + Carbamoyl phosphate + H2O (R00150, EC 2.7.2.2). Catalysed by carbamate kinase: Smed_5204.
* D-Glucose 1-phosphate <=> UDP-glucose. UTP + D-Glucose 1-phosphate <=> Diphosphate + UDP-glucose (R00289, EC 2.7.7.9). Catalysed by UTP--glucose-1-phosphate uridylyltransferase: Smed_2707, Smed_4960.
* UDP-glucose <=> UDP-glucuronate. UDP-glucose + H2O + 2 NAD+ <=> UDP-glucuronate + 2 NADH + 2 H+ (R00286, EC 1.1.1.22). Catalysed by UDPglucose 6-dehydrogenase: Smed_0688.
* O-Phospho-L-serine <=> L-Serine. O-Phospho-L-serine + H2O <=> L-Serine + Orthophosphate (R00582, EC 3.1.3.3). Catalysed by phosphoserine phosphatase: Smed_2012.
* Ethanol <=> Acetaldehyde. Ethanol + NADP+ <=> Acetaldehyde + NADPH + H+ (R00746, EC 1.1.1.2). Catalysed by alcohol dehydrogenase (NADP+): Smed_2575.
* Ethanol <=> Acetaldehyde. Ethanol + NAD+ <=> Acetaldehyde + NADH + H+ (R00754, EC 1.1.1.1). Catalysed by alcohol dehydrogenase: Smed_0584, Smed_2128, Smed_2747; S-(hydroxymethyl)glutathione dehydrogenase / alcohol dehydrogenase: Smed_1024, Smed_3946; alcohol dehydrogenase, propanol-preferring: Smed_2996.
* D-Fructose 1-phosphate <=> Glycerone phosphate. D-Fructose 1-phosphate <=> Glycerone phosphate + D-Glyceraldehyde (R02568, EC 4.1.2.13). Catalysed by fructose-bisphosphate aldolase, class I: Smed_2654; fructose-bisphosphate aldolase, class II: Smed_3923, Smed_4683.
* alpha-D-Glucose <=> beta-D-Glucose (R01602, EC 5.1.3.3). Catalysed by aldose 1-epimerase: Smed_3031, Smed_5831.
* D-Glucono-1,5-lactone <=> D-Gluconic acid. D-Glucono-1,5-lactone + H2O <=> D-Gluconic acid (R01519, EC 3.1.1.17). Catalysed by gluconolactonase: Smed_5316.
* beta-D-Glucose <=> beta-D-Glucose 6-phosphate. ATP + beta-D-Glucose <=> ADP + beta-D-Glucose 6-phosphate (R01600, EC 2.7.1.2). Catalysed by glucokinase: Smed_3369.
* alpha-D-Glucose <=> alpha-D-Glucose 6-phosphate. ATP + alpha-D-Glucose <=> ADP + alpha-D-Glucose 6-phosphate (R01786, EC 2.7.1.2). Catalysed by glucokinase: Smed_3369.
* D-Glucose 1-phosphate <=> alpha-D-Glucose 6-phosphate (R00959, EC 5.4.2.2). Catalysed by phosphoglucomutase: Smed_2743.
* myo-Inositol <=> 2,4,6/3,5-Pentahydroxycyclohexanone. myo-Inositol + NAD+ <=> 2,4,6/3,5-Pentahydroxycyclohexanone + NADH + H+ (R01183, EC 1.1.1.18). Catalysed by myo-inositol 2-dehydrogenase / D-chiro-inositol 1-dehydrogenase: Smed_0190, Smed_4469.
* 2,4,6/3,5-Pentahydroxycyclohexanone <=> 3D-3,5/4-Trihydroxycyclohexane-1,2-dione. 2,4,6/3,5-Pentahydroxycyclohexanone <=> 3D-3,5/4-Trihydroxycyclohexane-1,2-dione + H2O (R02782, EC 4.2.1.44). Catalysed by inosose dehydratase: Smed_3560, Smed_5989.
* 3D-3,5/4-Trihydroxycyclohexane-1,2-dione <=> 5-Deoxy-D-glucuronate. 3D-3,5/4-Trihydroxycyclohexane-1,2-dione + H2O <=> 5-Deoxy-D-glucuronate (R08603, EC 3.7.1.22). Catalysed by 3D-(3,5/4)-trihydroxycyclohexane-1,2-dione acylhydrolase (decyclizing): Smed_3561.
* 5-Deoxy-D-glucuronate <=> 2-Deoxy-5-keto-D-gluconic acid (R08503, EC 5.3.1.30). Catalysed by 5-deoxy-glucuronate isomerase: Smed_3559.
* 2-Deoxy-5-keto-D-gluconic acid <=> 2-Deoxy-5-keto-D-gluconic acid 6-phosphate. 2-Deoxy-5-keto-D-gluconic acid + ATP <=> 2-Deoxy-5-keto-D-gluconic acid 6-phosphate + ADP (R05661, EC 2.7.1.92). Catalysed by 5-dehydro-2-deoxygluconokinase: Smed_3562.
* Benzoyl phosphate <=> Benzoate. Benzoyl phosphate + H2O <=> Benzoate + Orthophosphate (R01421, EC 3.6.1.7). Catalysed by acylphosphatase: Smed_4198.
* D-Glucuronate <=> D-Fructuronate (R01482, EC 5.3.1.12). Catalysed by glucuronate isomerase: Smed_4749.
* Pyridoxamine <=> Pyridoxal. Pyridoxamine + H2O + Oxygen <=> Pyridoxal + Ammonia + Hydrogen peroxide (R01710, EC 1.4.3.5). Catalysed by pyridoxamine 5'-phosphate oxidase: Smed_0509.
* Pyridoxine <=> Pyridoxal. Pyridoxine + Oxygen <=> Pyridoxal + Hydrogen peroxide (R01711, EC 1.4.3.5). Catalysed by pyridoxamine 5'-phosphate oxidase: Smed_0509.
* L-Homoserine <=> O-Phospho-L-homoserine. ATP + L-Homoserine <=> ADP + O-Phospho-L-homoserine (R01771, EC 2.7.1.39). Catalysed by homoserine kinase type II: Smed_0528.
* O-Phospho-L-homoserine <=> L-Threonine. O-Phospho-L-homoserine + H2O <=> L-Threonine + Orthophosphate (R01466, EC 4.2.3.1). Catalysed by threonine synthase: Smed_0536.
* L-Threonine <=> Glycine. L-Threonine <=> Glycine + Acetaldehyde (R00751, EC 4.1.2.48). Catalysed by threonine aldolase: Smed_2712.
* L-Homoserine <=> L-Aspartate 4-semialdehyde. L-Homoserine + NAD+ <=> L-Aspartate 4-semialdehyde + NADH + H+ (R01773, EC 1.1.1.3). Catalysed by homoserine dehydrogenase: Smed_1453.
* L-Homoserine <=> L-Aspartate 4-semialdehyde. L-Homoserine + NADP+ <=> L-Aspartate 4-semialdehyde + NADPH + H+ (R01775, EC 1.1.1.3). Catalysed by homoserine dehydrogenase: Smed_1453.
* L-Homoserine <=> O-Succinyl-L-homoserine. Succinyl-CoA + L-Homoserine <=> CoA + O-Succinyl-L-homoserine (R01777, EC 2.3.1.46). Catalysed by homoserine O-succinyltransferase/O-acetyltransferase: Smed_3030.
* Pectate <=> 4-(4-Deoxy-alpha-D-gluc-4-enuronosyl)-D-galacturonate. Pectate <=> 4-(4-Deoxy-alpha-D-gluc-4-enuronosyl)-D-galacturonate + Pectate (R02361, EC 4.2.2.2). Catalysed by pectate lyase: Smed_4572, Smed_6139.
* L-Rhamnose <=> L-Rhamnulose (R02437, EC 5.3.1.14). Catalysed by L-rhamnose isomerase / sugar isomerase: Smed_0222.
* (S)-Lactaldehyde <=> (S)-Lactate. (S)-Lactaldehyde + NAD+ + H2O <=> (S)-Lactate + NADH + H+ (R01446, EC 1.2.1.22). Catalysed by lactaldehyde dehydrogenase / glycolaldehyde dehydrogenase: Smed_2446.
* L-Rhamnofuranose <=> L-Rhamnono-1,4-lactone. L-Rhamnofuranose + NAD+ <=> L-Rhamnono-1,4-lactone + NADH + H+ (R03942, EC 1.1.1.173). Catalysed by L-rhamnose 1-dehydrogenase: Smed_5223.
* D-Mannonate <=> D-Fructuronate. D-Mannonate + NAD+ <=> D-Fructuronate + NADH + H+ (R02454, EC 1.1.1.57). Catalysed by fructuronate reductase: Smed_4245.
* Trimethylamine N-oxide <=> Dimethylamine. Trimethylamine N-oxide <=> Dimethylamine + Formaldehyde (R02512, EC 4.1.2.32). Catalysed by trimethylamine-oxide aldolase: Smed_3316.
* epsilon-Caprolactone <=> 6-Hydroxyhexanoic acid. epsilon-Caprolactone + H2O <=> 6-Hydroxyhexanoic acid (R03751, EC 3.1.1.17). Catalysed by gluconolactonase: Smed_5316.
* N-Succinyl-LL-2,6-diaminoheptanedioate <=> LL-2,6-Diaminoheptanedioate. N-Succinyl-LL-2,6-diaminoheptanedioate + H2O <=> Succinate + LL-2,6-Diaminoheptanedioate (R02734, EC 3.5.1.18). Catalysed by succinyl-diaminopimelate desuccinylase: Smed_0061.
* LL-2,6-Diaminoheptanedioate <=> meso-2,6-Diaminoheptanedioate (R02735, EC 5.1.1.7). Catalysed by diaminopimelate epimerase: Smed_3093.
* meso-2,6-Diaminoheptanedioate <=> L-Lysine. meso-2,6-Diaminoheptanedioate <=> L-Lysine + CO2 (R00451, EC 4.1.1.20). Catalysed by diaminopimelate decarboxylase: Smed_2538.
* L-Fuculose 1-phosphate <=> (S)-Lactaldehyde + Glycerone phosphate. L-Fuculose 1-phosphate <=> Glycerone phosphate + (S)-Lactaldehyde (R02262, EC 4.1.2.17). Catalysed by L-fuculose-phosphate aldolase: Smed_2157, Smed_3633.
* 2-Carboxy-2,5-dihydro-5-oxofuran-2-acetate <=> 3-Carboxy-cis,cis-muconate (R03307, EC 5.5.1.2). Catalysed by 3-carboxy-cis,cis-muconate cycloisomerase: Smed_4210.
* 2-Carboxy-2,5-dihydro-5-oxofuran-2-acetate <=> 2-Oxo-2,3-dihydrofuran-5-acetate. 2-Carboxy-2,5-dihydro-5-oxofuran-2-acetate <=> 2-Oxo-2,3-dihydrofuran-5-acetate + CO2 (R03470, EC 4.1.1.44). Catalysed by 4-carboxymuconolactone decarboxylase: Smed_0843, Smed_4207, Smed_4453.
* D-Allose 6-phosphate <=> D-Allulose 6-phosphate (R09030, EC 5.3.1.6). Catalysed by ribose 5-phosphate isomerase B: Smed_3746.
* 3-Hydroxy-3-(4-methylpent-3-en-1-yl)glutaryl-CoA <=> 7-Methyl-3-oxo-6-octenoyl-CoA. 3-Hydroxy-3-(4-methylpent-3-en-1-yl)glutaryl-CoA <=> 7-Methyl-3-oxo-6-octenoyl-CoA + Acetate (R08090, EC 4.1.3.4). Catalysed by hydroxymethylglutaryl-CoA lyase: Smed_4536.
* (2E)-5-Methylhexa-2,4-dienoyl-CoA <=> 3-Hydroxy-5-methylhex-4-enoyl-CoA. (2E)-5-Methylhexa-2,4-dienoyl-CoA + H2O <=> 3-Hydroxy-5-methylhex-4-enoyl-CoA (R08093, EC 4.2.1.17). Catalysed by enoyl-CoA hydratase: Smed_3574; 3-hydroxyacyl-CoA dehydrogenase / enoyl-CoA hydratase / 3-hydroxybutyryl-CoA epimerase: Smed_0144.
* 3-Hydroxy-5-methylhex-4-enoyl-CoA <=> 5-Methyl-3-oxo-4-hexenoyl-CoA. 3-Hydroxy-5-methylhex-4-enoyl-CoA + NAD+ <=> 5-Methyl-3-oxo-4-hexenoyl-CoA + NADH + H+ (R08094, EC 1.1.1.35). Catalysed by 3-hydroxyacyl-CoA dehydrogenase / enoyl-CoA hydratase / 3-hydroxybutyryl-CoA epimerase: Smed_0144.
* 2-Aminoethylphosphonate <=> Phosphonoacetaldehyde. 2-Aminoethylphosphonate + Pyruvate <=> Phosphonoacetaldehyde + L-Alanine (R04152, EC 2.6.1.37). Catalysed by 2-aminoethylphosphonate-pyruvate transaminase: Smed_4874.
* O-Phospho-L-serine <=> 3-Phosphonooxypyruvate. O-Phospho-L-serine + 2-Oxoglutarate <=> 3-Phosphonooxypyruvate + L-Glutamate (R04173, EC 2.6.1.52). Catalysed by phosphoserine aminotransferase: Smed_2619.
* 2,3,4,5-Tetrahydrodipicolinate <=> (2S,4S)-4-Hydroxy-2,3,4,5-tetrahydrodipicolinate. 2,3,4,5-Tetrahydrodipicolinate + NAD+ + H2O <=> (2S,4S)-4-Hydroxy-2,3,4,5-tetrahydrodipicolinate + NADH + H+ (R04198, EC 1.17.1.8). Catalysed by 4-hydroxy-tetrahydrodipicolinate reductase: Smed_3371.
* 2,3,4,5-Tetrahydrodipicolinate <=> (2S,4S)-4-Hydroxy-2,3,4,5-tetrahydrodipicolinate. 2,3,4,5-Tetrahydrodipicolinate + NADP+ + H2O <=> (2S,4S)-4-Hydroxy-2,3,4,5-tetrahydrodipicolinate + NADPH + H+ (R04199, EC 1.17.1.8). Catalysed by 4-hydroxy-tetrahydrodipicolinate reductase: Smed_3371.
* Protoanemonin <=> cis-Acetylacrylate. Protoanemonin + H2O <=> cis-Acetylacrylate (R05510, EC 3.1.1.45). Catalysed by carboxymethylenebutenolidase: Smed_0381.
* 2,3,4,5-Tetrahydrodipicolinate <=> N-Succinyl-2-L-amino-6-oxoheptanedioate. Succinyl-CoA + 2,3,4,5-Tetrahydrodipicolinate + H2O <=> CoA + N-Succinyl-2-L-amino-6-oxoheptanedioate (R04365, EC 2.3.1.117). Catalysed by 2,3,4,5-tetrahydropyridine-2,6-dicarboxylate N-succinyltransferase: Smed_0069.
* N-Succinyl-LL-2,6-diaminoheptanedioate <=> N-Succinyl-2-L-amino-6-oxoheptanedioate. N-Succinyl-LL-2,6-diaminoheptanedioate + 2-Oxoglutarate <=> N-Succinyl-2-L-amino-6-oxoheptanedioate + L-Glutamate (R04475, EC 2.6.1.17). Catalysed by acetylornithine/N-succinyldiaminopimelate aminotransferase: Smed_0127.
* cis-4-Carboxymethylenebut-2-en-4-olide <=> 2-Maleylacetate. cis-4-Carboxymethylenebut-2-en-4-olide + H2O <=> 2-Maleylacetate (R03893, EC 3.1.1.45). Catalysed by carboxymethylenebutenolidase: Smed_0381.
* 3-Sulfocatechol <=> 2-Hydroxymuconate. 3-Sulfocatechol + Oxygen + H2O <=> 2-Hydroxymuconate + Sulfite (R07795, EC 1.13.11.2). Catalysed by catechol 2,3-dioxygenase: Smed_0602.
* Chloroacetaldehyde <=> Chloroacetic acid. Chloroacetaldehyde + NAD+ + H2O <=> Chloroacetic acid + NADH + H+ (R05286, EC 1.2.1.3). Catalysed by aldehyde dehydrogenase (NAD+): Smed_2414, Smed_4632, Smed_5602, Smed_5721.
* Chloroacetic acid <=> Glycolate. Chloroacetic acid + H2O <=> Glycolate + Hydrochloric acid (R05287, EC 3.8.1.2). Catalysed by 2-haloacid dehalogenase: Smed_0542, Smed_0582, Smed_5598.
* trans-3-Chloro-2-propene-1-ol <=> trans-3-Chloroallyl aldehyde. trans-3-Chloro-2-propene-1-ol + NAD+ <=> trans-3-Chloroallyl aldehyde + NADH + H+ (R05233, EC 1.1.1.1). Catalysed by alcohol dehydrogenase: Smed_0584, Smed_2128, Smed_2747; S-(hydroxymethyl)glutathione dehydrogenase / alcohol dehydrogenase: Smed_1024, Smed_3946; alcohol dehydrogenase, propanol-preferring: Smed_2996.
* trans-3-Chloroallyl aldehyde <=> trans-3-Chloroacrylic acid. trans-3-Chloroallyl aldehyde + H2O <=> trans-3-Chloroacrylic acid + 2 H+ (R05237, EC 1.2.1.3). Catalysed by aldehyde dehydrogenase (NAD+): Smed_2414, Smed_4632, Smed_5602, Smed_5721.
* cis-3-Chloro-2-propene-1-ol <=> cis-3-Chloroallyl aldehyde. cis-3-Chloro-2-propene-1-ol + NAD+ <=> cis-3-Chloroallyl aldehyde + NADH + H+ (R05234, EC 1.1.1.1). Catalysed by alcohol dehydrogenase: Smed_0584, Smed_2128, Smed_2747; S-(hydroxymethyl)glutathione dehydrogenase / alcohol dehydrogenase: Smed_1024, Smed_3946; alcohol dehydrogenase, propanol-preferring: Smed_2996.
* cis-3-Chloroallyl aldehyde <=> cis-3-Chloroacrylic acid. cis-3-Chloroallyl aldehyde + H2O <=> cis-3-Chloroacrylic acid + 2 H+ (R05238, EC 1.2.1.3). Catalysed by aldehyde dehydrogenase (NAD+): Smed_2414, Smed_4632, Smed_5602, Smed_5721.
* 3-Vinylcatechol <=> 2-Hydroxy-6-oxoocta-2,4,7-trienoate. 3-Vinylcatechol + Oxygen <=> 2-Hydroxy-6-oxoocta-2,4,7-trienoate (R05404, EC 1.13.11.2). Catalysed by catechol 2,3-dioxygenase: Smed_0602.
* Phenylpropanoate <=> cis-3-(Carboxy-ethyl)-3,5-cyclo-hexadiene-1,2-diol. Phenylpropanoate + Oxygen + NADH + H+ <=> cis-3-(Carboxy-ethyl)-3,5-cyclo-hexadiene-1,2-diol + NAD+ (R06782, EC 1.14.12.19). Catalysed by 3-phenylpropionate/trans-cinnamate dioxygenase ferredoxin reductase component: Smed_0407, Smed_0908, Smed_0910, Smed_5005; 3-phenylpropionate/trans-cinnamate dioxygenase ferredoxin component: Smed_0909, Smed_5006.
* 4-Chlorocatechol <=> 5-Chloro-2-hydroxymuconic semialdehyde. 4-Chlorocatechol + Oxygen <=> 5-Chloro-2-hydroxymuconic semialdehyde (R05406, EC 1.13.11.2). Catalysed by catechol 2,3-dioxygenase: Smed_0602.
* Lactoyl-CoA <=> (S)-Lactate. Lactoyl-CoA + Acetate <=> (S)-Lactate + Acetyl-CoA (R05508, EC 2.8.3.1). Catalysed by propionate CoA-transferase: Smed_3173.
* cis-2-Chloro-4-carboxymethylenebut-2-en-1,4-olide <=> 2-Chloromaleylacetate. cis-2-Chloro-4-carboxymethylenebut-2-en-1,4-olide + H2O <=> 2-Chloromaleylacetate (R05511, EC 3.1.1.45). Catalysed by carboxymethylenebutenolidase: Smed_0381.
* trans-4-Carboxymethylenebut-2-en-4-olide <=> 2-Maleylacetate. trans-4-Carboxymethylenebut-2-en-4-olide + H2O <=> 2-Maleylacetate (R06838, EC 3.1.1.45). Catalysed by carboxymethylenebutenolidase: Smed_0381.
* Biuret <=> Urea-1-carboxylate. Biuret + H2O <=> Urea-1-carboxylate + Ammonia (R05563, EC 3.5.1.84). Catalysed by biuret amidohydrolase: Smed_5340.
* D-Mannonate <=> 2-Dehydro-3-deoxy-D-gluconate. D-Mannonate <=> 2-Dehydro-3-deoxy-D-gluconate + H2O (R05606, EC 4.2.1.8). Catalysed by mannonate dehydratase: Smed_3684.
* Trimethylamine N-oxide <=> Trimethylamine. Trimethylamine + NADPH + H+ + Oxygen <=> Trimethylamine N-oxide + NADP+ + H2O (R05623, EC 1.14.13.148). Catalysed by trimethylamine monooxygenase: Smed_3315.
* 2,5-Dichloro-carboxymethylenebut-2-en-4-olide <=> 2,5-Dichloro-4-oxohex-2-enedioate. 2,5-Dichloro-carboxymethylenebut-2-en-4-olide + H2O <=> 2,5-Dichloro-4-oxohex-2-enedioate (R06835, EC 3.1.1.45). Catalysed by carboxymethylenebutenolidase: Smed_0381.
* 4-Hydroxyphenacyl alcohol <=> 4-Hydroxybenzoate. 4-Hydroxyphenacyl alcohol + Oxygen <=> 4-Hydroxybenzoate + Formate (R01305, EC 1.13.11.41). Catalysed by 2,4'-dihydroxyacetophenone dioxygenase: Smed_2449.
* 1-Hydroxymethylnaphthalene <=> 1-Naphthaldehyde. 1-Hydroxymethylnaphthalene + NAD+ <=> 1-Naphthaldehyde + NADH + H+ (R06917, EC 1.1.1.1). Catalysed by alcohol dehydrogenase: Smed_0584, Smed_2128, Smed_2747; S-(hydroxymethyl)glutathione dehydrogenase / alcohol dehydrogenase: Smed_1024, Smed_3946; alcohol dehydrogenase, propanol-preferring: Smed_2996.
* (2-Naphthyl)methanol <=> 2-Naphthaldehyde. (2-Naphthyl)methanol + NAD+ <=> 2-Naphthaldehyde + NADH + H+ (R06927, EC 1.1.1.1). Catalysed by alcohol dehydrogenase: Smed_0584, Smed_2128, Smed_2747; S-(hydroxymethyl)glutathione dehydrogenase / alcohol dehydrogenase: Smed_1024, Smed_3946; alcohol dehydrogenase, propanol-preferring: Smed_2996.
* Phenylacetonitrile <=> 2-Phenylacetamide. Phenylacetonitrile + H2O <=> 2-Phenylacetamide (R07854, EC 4.2.1.84). Catalysed by nitrile hydratase subunit alpha: Smed_2001; nitrile hydratase subunit beta: Smed_2000.
* 2-Phenylacetamide <=> Phenylacetic acid. 2-Phenylacetamide + H2O <=> Phenylacetic acid + Ammonia (R02540, EC 3.5.1.4). Catalysed by amidase: Smed_5068, Smed_5337.
* Bromoxynil <=> 3,5-Dibromo-4-hydroxybenzamide. Bromoxynil + H2O <=> 3,5-Dibromo-4-hydroxybenzamide (R07780, EC 4.2.1.84). Catalysed by nitrile hydratase subunit alpha: Smed_2001; nitrile hydratase subunit beta: Smed_2000.
* Benzonitrile <=> Benzamide. Benzonitrile + H2O <=> Benzamide (R05596, EC 4.2.1.84). Catalysed by nitrile hydratase subunit alpha: Smed_2001; nitrile hydratase subunit beta: Smed_2000.
* Benzamide <=> Benzoate. Benzamide + H2O <=> Benzoate + Ammonia (R05590, EC 3.5.1.4). Catalysed by amidase: Smed_5068, Smed_5337.
* Trinitrotoluene <=> 4-Hydroxylamino-2,6-dinitrotoluene. Trinitrotoluene + 2 NADPH + 2 H+ <=> 4-Hydroxylamino-2,6-dinitrotoluene + 2 NADP+ + H2O (R08014, EC 1.-.-.-). Catalysed by N-ethylmaleimide reductase: Smed_1245, Smed_6328.
* Trinitrotoluene <=> 4-Hydroxylamino-2,6-dinitrotoluene. Trinitrotoluene + 2 NADH + 2 H+ <=> 4-Hydroxylamino-2,6-dinitrotoluene + 2 NAD+ + H2O (R08017, EC 1.-.-.-). Catalysed by N-ethylmaleimide reductase: Smed_1245, Smed_6328.
* Trinitrotoluene <=> 2-Hydroxylamino-4,6-dinitrotoluene. Trinitrotoluene + 2 NADH + 2 H+ <=> 2-Hydroxylamino-4,6-dinitrotoluene + 2 NAD+ + H2O (R08042, EC 1.-.-.-). Catalysed by N-ethylmaleimide reductase: Smed_1245, Smed_6328.
* 5-Fluoromuconolactone <=> 2-Maleylacetate. 5-Fluoromuconolactone + H2O <=> 2-Maleylacetate + Hydrofluoric acid (R08120, EC 3.1.1.45). Catalysed by carboxymethylenebutenolidase: Smed_0381.
* 4-Fluoromuconolactone <=> 2-Maleylacetate. 4-Fluoromuconolactone + H2O <=> 2-Maleylacetate + Hydrofluoric acid (R08121, EC 3.1.1.45). Catalysed by carboxymethylenebutenolidase: Smed_0381.
* L-Fucose <=> L-Fucono-1,5-lactone. L-Fucose + NAD+ <=> L-Fucono-1,5-lactone + NADH + H+ (R08926, EC 1.1.1.122). Catalysed by D-threo-aldose 1-dehydrogenase: Smed_3152, Smed_3226.
* L-Fucono-1,5-lactone <=> L-Fuconate. L-Fucono-1,5-lactone + H2O <=> L-Fuconate (R10689, EC 3.1.1.120). Catalysed by L-fucono-1,5-lactonase: Smed_3153.
* L-Fuconate <=> 2-Dehydro-3-deoxy-L-fuconate. L-Fuconate <=> 2-Dehydro-3-deoxy-L-fuconate + H2O (R03688, EC 4.2.1.68). Catalysed by L-fuconate dehydratase: Smed_4969.
* 2-Dehydro-3-deoxy-L-fuconate <=> 2,4-Diketo-3-deoxy-L-fuconate. 2-Dehydro-3-deoxy-L-fuconate + NAD+ <=> 2,4-Diketo-3-deoxy-L-fuconate + NADH + H+ (R10690, EC 1.1.1.434). Catalysed by 2-dehydro-3-deoxy-L-fuconate 4-dehydrogenase: Smed_4971.
* 2,3,5-Trichlorodienelactone <=> 2,3,5-Trichloromaleylacetate. 2,3,5-Trichlorodienelactone + H2O <=> 2,3,5-Trichloromaleylacetate (R09136, EC 3.1.1.45). Catalysed by carboxymethylenebutenolidase: Smed_0381.
* 3-Chloro-2-methyldienelactone <=> 3-Chloro-2-methylmaleylacetate. 3-Chloro-2-methyldienelactone + H2O <=> 3-Chloro-2-methylmaleylacetate (R09220, EC 3.1.1.45). Catalysed by carboxymethylenebutenolidase: Smed_0381.
* 2-Chloro-5-methyl-cis-dienelactone <=> 2-Chloro-5-methylmaleylacetate. 2-Chloro-5-methyl-cis-dienelactone + H2O <=> 2-Chloro-5-methylmaleylacetate (R09222, EC 3.1.1.45). Catalysed by carboxymethylenebutenolidase: Smed_0381.
* 1D-chiro-Inositol <=> 1-Keto-D-chiro-inositol. 1D-chiro-Inositol + NAD+ <=> 1-Keto-D-chiro-inositol + NADH + H+ (R09951, EC 1.1.1.369). Catalysed by myo-inositol 2-dehydrogenase / D-chiro-inositol 1-dehydrogenase: Smed_0190, Smed_4469.
* 1-Keto-D-chiro-inositol <=> 2,4,6/3,5-Pentahydroxycyclohexanone (R09952, EC 5.3.99.11). Catalysed by 2-keto-myo-inositol isomerase: Smed_4269.
* Methanesulfonic acid <=> Sulfite. Methanesulfonic acid + Reduced FMN + Oxygen <=> FMN + Sulfite + H2O + Formaldehyde (R10206, EC 1.14.14.34, 1.14.14.5). Catalysed by FMN reductase: Smed_4212.
* L-Rhamnose <=> L-Rhamnono-1,4-lactone. L-Rhamnose + NADP+ <=> L-Rhamnono-1,4-lactone + NADPH + H+ (R10788, EC 1.1.1.377, 1.1.1.378). Catalysed by L-rhamnose 1-dehydrogenase: Smed_5223.
* L-Rhamnose <=> L-Rhamnono-1,4-lactone. L-Rhamnose + NAD+ <=> L-Rhamnono-1,4-lactone + NADH + H+ (R10995, EC 1.1.1.378). Catalysed by L-rhamnose 1-dehydrogenase: Smed_5223.

[Other genes on the map]
* Smed_4744: 4-deoxy-L-threo-5-hexosulose-uronate ketol-isomerase [K01815; EC 5.3.1.17]
* Smed_0100: RbsD or FucU transport [K02431; EC 5.1.3.29]
* Smed_4633: RbsD or FucU transport [K02431; EC 5.1.3.29]
* Smed_1536: ferredoxin [K04755]
* Smed_4742: Cupin 2 conserved barrel domain protein [K26933; EC 4.2.99.25]

[Modules complete in this genome]
* Pentose phosphate pathway (Pentose phosphate cycle) (M00004)
* Pentose phosphate pathway, oxidative phase, glucose-6P => ribulose-5P (M00006)
* Pentose phosphate pathway, non-oxidative phase, fructose-6P => ribose-5P (M00007)
* Entner-Doudoroff pathway, glucose-6P => glyceraldehyde-3P + pyruvate (M00008)
* Assimilatory nitrate reduction, nitrate => ammonia (M00531)
* Phosphate acetyltransferase-acetate kinase pathway, acetyl-CoA => acetate (M00579)
* Reductive pentose phosphate cycle (Calvin cycle) (M00165)
* CAM (Crassulacean acid metabolism), light (M00169)
* Nitrogen fixation, nitrogen => ammonia (M00175)
* Ectoine degradation, ectoine => aspartate (M00919)
